SRR9206447.asm1 (Gibbons-Lab/2021_microbiome_course_data): Amino acids and related molecules
Organism: an organism or community that the file does not name
18 reactions and 12 genes.
The model file names no subsystems; reactions are grouped by the subsystem or pathway that their identifiers have in BiGG, VMH, KEGG or MetaCyc, so a group may be only a fragment of its pathway.

1. Tetrahydrodipicolinate acetyltransferase (APATi), EC 2.3.1.-, 2.3.1.89
   Acetyl-CoA + H2O + 2,3,4,5-Tetrahydrodipicolinate <-> N Acetyl L 2 amino 6 oxopimelate + Coenzyme A  (cytosol)

2. Acetyl L L diaminopimelate aminotransferase (APTA1i)
   N Acetyl L 2 amino 6 oxopimelate + L-Glutamate -> N6 Acetyl LL 2 6 diaminopimelate + 2-Oxoglutarate  (cytosol)
   Genes: k141_30_11

3. N6 acetyl LL 2 6 diaminoheptanedioate amidohydrolase (ADPDA)
   N6 Acetyl LL 2 6 diaminopimelate + H2O <-> LL-2,6-Diaminoheptanedioate + Acetate  (cytosol)

4. Histidinol phosphate transaminase (HSTPTr), EC 2.6.1.9
   L-Glutamate + 3-(Imidazol-4-yl)-2-oxopropyl phosphate <-> 2-Oxoglutarate + L-Histidinol phosphate  (cytosol)
   Genes: k141_86_62

5. Dihydroxy acid dehydratase  2 3 dihydroxy 3 methylpentanoate (DHAD3)
   (R)-2,3-Dihydroxy-3-methylpentanoate -> R 2 Oxo 3 methylpentanoate + H2O  (cytosol)
   Genes: k141_123_244

6. Isoleucine dehydrogenase (ILEDHr), EC 1.4.1.20, 1.4.1.9
   H2O + L-Isoleucine + Nicotinamide adenine dinucleotide <-> R 2 Oxo 3 methylpentanoate + H+ + Nicotinamide adenine dinucleotide - reduced + Ammonium  (cytosol)

7. Imidazole glycerol 3 phosphate synthase (IG3PS_1), EC 2.4.2.-, 4.1.3.-
   L-Glutamine + 5-[(5-phospho-1-deoxyribulos-1-ylamino)methylideneamino]-1-(5-phosphoribosyl)imidazole-4-carboxamide -> 5-Amino-1-(5-Phospho-D-ribosyl)imidazole-4-carboxamide + D-erythro-1-(Imidazol-4-yl)glycerol 3-phosphate + L-Glutamate + H+  (cytosol)
   Genes: k141_28_133 or (k141_28_131 and k141_28_133)

8. Imidazoleglycerol phosphate dehydratase (IGPDH_1), EC 4.2.1.19
   D-erythro-1-(Imidazol-4-yl)glycerol 3-phosphate -> H2O + 3-(Imidazol-4-yl)-2-oxopropyl phosphate  (cytosol)
   Genes: k141_86_61

9. Imidazolonepropionase (IZPN_1), EC 3.5.2.7
   4-Imidazolone-5-propanoate + H2O -> N-Formimidoyl-L-glutamate  (cytosol)
   Genes: k141_107_17

10. L methionine S oxide reductase  trdrd (METSR_S1), EC 1.8.4.13, 1.8.4.14
   L Methionine S oxide + Reduced thioredoxin -> H2O + L-Methionine + Oxidized thioredoxin  (cytosol)
   Genes: k141_29_13

11. L methionine R oxide  H2O2 (METSR_R2)
   Hydrogen peroxide + L-Methionine -> H2O + L methionine R oxide  (cytosol)
   Genes: k141_29_13

12. L methionine R oxide reductase  trdrd (METSR_R1)
   L methionine R oxide + Reduced thioredoxin -> H2O + L-Methionine + Oxidized thioredoxin  (cytosol)
   Genes: k141_29_13

13. Phosphoribosyl AMP cyclohydrolase (PRAMPC_1), EC 3.5.4.19
   H2O + 1-(5-Phosphoribosyl)-AMP -> 1-(5-Phosphoribosyl)-5-[(5-phosphoribosylamino)methylideneamino]imidazole-4-carboxamide  (cytosol)
   Genes: k141_28_134

14. 5 deoxyribos 5 ylhomocysteinase (RHCYS), EC 4.4.1.21
   H2O + S-Ribosyl-L-homocysteine -> L-Homocysteine + D-Ribose  (cytosol)

15. Sulfinoalanine decarboxylase (SALADC2), EC 4.1.1.15, 4.1.1.29
   L-Cysteate + H+ -> CO2 + Taurine  (cytosol)

16. O succinylhomoserine lyase  methanethiol (SHSL3), EC 4.2.99.9
   Methanethiol + O-Succinyl-L-homoserine -> H+ + L-Methionine + Succinate  (cytosol)
   Genes: k141_63_29

17. Tryptophanase  L cysteine (TRPAS1), EC 4.4.1.1, 4.4.1.28, 4.4.1.8
   L-Cysteine + H2O -> Hydrogen sulfide + Ammonium + Pyruvate  (cytosol)
   Genes: k141_27_3

18. 2 keto 4 methylthiobutyrate transamination (UNK5)
   2-keto-4-methylthiobutyrate + L-Aspartate -> L-Methionine + Oxaloacetate  (cytosol)
   Genes: k141_17_100

Genes: k141_30_11, k141_123_244, k141_86_62, k141_28_133, k141_28_131, k141_86_61, k141_107_17, k141_29_13, k141_28_134, k141_63_29, k141_27_3, k141_17_100